One subsystem of Path2Models BMID000000140562, a genome-scale metabolic model of Geobacter sulfurreducens (strain ATCC 51573 / DSM 12127 / PCA): 13 reactions and 6 genes.
The model assigns no subsystems; reactions are grouped by the KEGG pathway of their KEGG reaction, so a group may be only a fragment of its pathway. Arrows are two-way because the pipeline did not curate directions.

1. 3,4-dihydroxyphenylethyleneglycol:NAD+ oxidoreductase, EC 1.1.1.1
   3,4-dihydroxyphenylethyleneglycol + NAD(+) ⇌ H(+) + NADH(2-) + 3,4-dihydroxymandelaldehyde  (intracellular)
   Genes: GSU0573
   KEGG R04880

2. 4-[(1R)-1-Hydroxy-2-(methylamino)ethyl]-1,2-benzenediol:oxygen oxidoreductase(deaminating)(flavin-containing), EC 1.4.3.4
   H2O + R-adrenaline + dioxygen ⇌ 3,4-dihydroxymandelaldehyde + hydrogen peroxide + methylammonium  (intracellular)
   Genes: MetaCyc_GH27_1525_MONOMER
   KEGG R02919

3. 4-[(1R)-2-Amino-1-hydroxyethyl]-1,2-benzenediol:oxygen oxidoreductase(deaminating)(flavin-containing), EC 1.4.3.4
   H(+) + H2O + dioxygen + noradrenaline ⇌ H(+) + NH4(+) + 3,4-dihydroxymandelaldehyde + hydrogen peroxide  (intracellular)
   Genes: MetaCyc_GH27_1525_MONOMER
   KEGG R02532

4. L-Tyrosine:oxygen oxidoreductase (deaminating), EC 1.4.3.2
   H(+) + H2O + dioxygen + L-tyrosine zwitterion ⇌ H(+) + NH4(+) + 3-(4-hydroxyphenyl)pyruvate + hydrogen peroxide  (intracellular)
   Genes: GSU1061 or GSU1242 or GSU3099
   KEGG R00729

5. L-tyrosine:2-oxoglutarate aminotransferase, EC 2.6.1.1, 2.6.1.5, 2.6.1.57, 2.6.1.9
   2-oxoglutarate + L-tyrosine zwitterion ⇌ 3-(4-hydroxyphenyl)pyruvate + L-glutamate  (intracellular)
   Genes: GSU1061 or GSU1242 or GSU3099
   KEGG R00734

6. L-tyrosine:pyruvate aminotransferase, EC 2.6.1.58
   pyruvate + L-tyrosine zwitterion ⇌ 3-(4-hydroxyphenyl)pyruvate + L-alanine zwitterion  (intracellular)
   Genes: GSU1061 or GSU1242 or GSU3099
   KEGG R09254

7. 4-Hydroxyphenylpyruvate:oxygen oxidoreductase (hydroxylating,decarboxylating), EC 1.13.11.27
   CO(2) + homogentisate ⇌ 3-(4-hydroxyphenyl)pyruvate + dioxygen  (intracellular)
   KEGG R02521

8. 4-(2-Aminoethyl)-1,2-benzenediol:oxygen oxidoreductase(deaminating)(flavin-containing), EC 1.4.3.21, 1.4.3.4, 1.4.3.6, 1.4.9.2
   H2O + dopamine + dioxygen ⇌ 3,4-dihydroxyphenylacetaldehyde + NH4(+) + hydrogen peroxide  (intracellular)
   Genes: MetaCyc_GH27_1525_MONOMER
   KEGG R04300

9. L-Normetanephrine:oxygen oxidoreductase (deaminating) (copper-containing), EC 1.4.3.4
   H2O + dioxygen + L-Normetanephrine ⇌ NH4(+) + 3-methoxy-4-hydroxyphenylglycolaldehyde + hydrogen peroxide  (intracellular)
   Genes: MetaCyc_GH27_1525_MONOMER
   KEGG R04893

10. L-Metanephrine:oxygen oxidoreductase (deaminating) (flavin-containing), EC 1.4.3.4
   H(+) + H2O + dioxygen + Metanephrine ⇌ H(+) + 3-methoxy-4-hydroxyphenylglycolaldehyde + hydrogen peroxide + methylammonium  (intracellular)
   Genes: MetaCyc_GH27_1525_MONOMER
   KEGG R04894

11. Homogentisate:oxygen 1,2-oxidoreductase (decyclizing), EC 1.13.11.5
   H(+) + 4-maleylacetoacetate ⇌ homogentisate + dioxygen  (intracellular)
   KEGG R02519

12. 4-Maleylacetoacetate cis-trans-isomerase, EC 5.2.1.2
   4-maleylacetoacetate ⇌ 4-fumarylacetoacetate(2-)  (intracellular)
   KEGG R03181

13. 4-fumarylacetoacetate fumarylhydrolase, EC 3.7.1.2
   H2O + 4-fumarylacetoacetate(2-) ⇌ H(+) + acetoacetate + fumarate(2-)  (intracellular)
   Genes: MetaCyc_GH27_590_MONOMER
   KEGG R01364

Genes: GSU0573, GSU1061, GSU1242, GSU3099, MetaCyc_GH27_1525_MONOMER, MetaCyc_GH27_590_MONOMER

Subsystem: Tyrosine metabolism